One subsystem of AGORA2 Pseudomonas monteilii NBRC 103158, a genome-scale metabolic model of Pseudomonas monteilii NBRC 103158, version 2.01: 5 reactions and 4 genes.
Reactions are grouped by the subsystem they have in other AGORA2 strains.

1. Dimethylallyltranstransferase, EC 2.5.1.1
   Dimethylallyl diphosphate + Isopentenyl diphosphate → Geranyl diphosphate + Diphosphate  (cytoplasm)
   Genes: (g.242449.CDS.2857 or g.242449.CDS.4531) and (g.242449.CDS.4531 or g.242449.CDS.2857) and (g.242449.CDS.4531 or g.242449.CDS.2857) and g.242449.CDS.4531

2. Geranyltranstransferase, EC 2.5.1.10
   Geranyl diphosphate + Isopentenyl diphosphate → Farnesyl diphosphate + Diphosphate  (cytoplasm)
   Genes: ((g.242449.CDS.2857 or g.242449.CDS.4531) and (g.242449.CDS.4531 or g.242449.CDS.2857) and (g.242449.CDS.4531 or g.242449.CDS.2857) and g.242449.CDS.4531) or g.242449.CDS.4531 or g.242449.CDS.2857

3. Farnesyltranstransferase, EC 2.5.1.29
   Farnesyl diphosphate + Isopentenyl diphosphate → 2-trans,6-trans,10-trans-geranylgeranyl diphosphate(3-) + Diphosphate  (cytoplasm)
   Genes: g.242449.CDS.2857 or g.242449.CDS.4531 or g.242449.CDS.4531

4. Farnesyltranstransferase (Trans, Trans, Cis-Geranylgeranyl Diphosphate-Generating), EC 2.5.1.-
   Farnesyl diphosphate + Isopentenyl diphosphate → Diphosphate + trans,trans,cis-Geranylgeranyl diphosphate  (cytoplasm)
   Genes: g.242449.CDS.5116

5. (S)-2,3-epoxysqualene synthase, EC 5.4.99.7
   lanosterol → (S)-2,3-epoxysqualene  (cytoplasm)
   Genes: g.242449.CDS.4011

Subsystem: Cholesterol metabolism